Path2Models BMID000000141441: Biosynthesis of vancomycin group antibiotics
Organism: Lactobacillus plantarum (strain ST-III)
1 reaction and 1 gene.
The model assigns no subsystems; reactions are grouped by the KEGG pathway of their KEGG reaction, so a group may be only a fragment of its pathway. Arrows are two-way because the pipeline did not curate directions.

- H2O + dTDP-4-dehydro-6-deoxy-alpha-D-glucose ⇌ dTDP-alpha-D-glucose in the intracellular. dTDPglucose 4,6-hydro-lyase (EC 4.2.1.46), encoded by LPST_C0957.